One subsystem of Bacteroides stercoris ATCC 43183 (cgj-tang/MAMBO_MCMC_run), a genome-scale metabolic model of Bacteroides stercoris ATCC 43183: 13 reactions and 13 genes.
The model file names no subsystems; reactions are grouped by the subsystem or pathway that their identifiers have in BiGG, VMH, KEGG or MetaCyc, so a group may be only a fragment of its pathway.

1. aconitase, EC 4.2.1.3
   Citrate <-> Isocitrate  (cytosol)
   Genes: 449673.7.peg.2778 [g33]

2. aconitase (half-reaction B, Isocitrate hydro-lyase), EC 4.2.1.3
   cis-Aconitate + H2O <-> Isocitrate  (cytosol)
   Genes: 0000000.0.peg.2778 [g34]

3. isocitrate dehydrogenase (NADP), EC 1.1.1.42
   Isocitrate + NADP+ -> 2-Oxoglutarate + CO2 + NADPH  (cytosol)
   Genes: 449673.7.peg.2777 [g339]

4. aconitase (half-reaction A, Citrate hydro-lyase), EC 4.2.1.3
   Citrate <-> cis-Aconitate + H2O  (cytosol)
   Genes: 0000000.0.peg.2778 [g34]

5. Oxaloacetate synthase, reversible, EC 2.3.3.1, 2.3.3.3, 4.1.3.7
   Citrate + CoA + H+ <-> Acetyl-CoA + H2O + Oxaloacetate  (cytosol)
   Genes: 449673.7.peg.2776 [g441]

6. malate dehydrogenase, EC 1.1.1.37
   (S)-malate(2-) + NAD+ <-> H+ + NADH + Oxaloacetate  (cytosol)
   Genes: 449673.7.peg.3271 [g385] or 449673.7.peg.392 [g386]

7. phosphoenolpyruvate carboxykinase, EC 4.1.1.49
   ATP + Oxaloacetate <-> ADP + CO2 + Phosphoenolpyruvate  (cytosol)
   Genes: 449673.7.peg.1940 [g496]

8. fumarate reductase, EC 1.3.99.1
   Fumarate + Menaquinol 8 -> Menaquinone 8 + Succinate  (cytosol)
   Genes: 0000000.0.peg.1992 [g246] and 0000000.0.peg.1993 [g247]

9. succinate dehydrogenase (irreversible) (menaquinone8)
   Menaquinone 8 + Succinate -> Fumarate + Menaquinol 8  (cytosol)
   Genes: 449673.7.peg.1991 [g554] and 449673.7.peg.1992 [g555] and 449673.7.peg.1993 [g556]

10. fumarate reductase, EC 1.3.99.1
   2-Demethylmenaquinol 8 + Fumarate -> 2-Demethylmenaquinone 8 + Succinate  (cytosol)
   Genes: 0000000.0.peg.1992 [g246] and 0000000.0.peg.1993 [g247]

11. succinate dehydrogenase, EC 1.3.5.2
   FAD + Succinate <-> FADH2 + Fumarate  (cytosol)
   Genes: 0000000.0.peg.1992 [g246] and 0000000.0.peg.1993 [g247]

12. fumarase, EC 4.2.1.2
   Fumarate + H2O <-> (S)-malate(2-)  (cytosol)
   Genes: 449673.7.peg.3022 [g251]

13. succinyl-CoA synthetase (ADP-forming), EC 6.2.1.5
   ATP + CoA + Succinate <-> ADP + phosphate + Succinyl-CoA  (cytosol)

Subsystem: Citric Acid Cycle